One subsystem of Path2Models BMID000000141596, a genome-scale metabolic model of Conexibacter woesei (strain DSM 14684 / JCM 11494 / NBRC 100937 / ID131577): 10 reactions and 20 genes.
The model assigns no subsystems; reactions are grouped by the KEGG pathway of their KEGG reaction, so a group may be only a fragment of its pathway. Arrows are two-way because the pipeline did not curate directions.

reaction | equation | compartment | EC | gene rule | PMID
Hydrogen selenide:NADP+ oxidoreductase | 2 H(+) + 3 H2O + 3 NADP(+) + hydrogen selenide <=> 5 H(+) + selenous acid + 3 NADPH | intracellular | 1.8.1.2, 1.8.1.9 | Cwoe_0653 or Cwoe_1190 or Cwoe_1914 or Cwoe_1925 | -
R09367 | H(+) + selenous acid + 4 glutathione <=> glutathione disulfide(2-) + 3 H2O + selenodiglutathione(2-) | intracellular | - | - | -
L-selenocysteine selenide-lyase (L-alanine-forming) | H(+) + L-alanine zwitterion + an oxidized electron acceptor + hydrogen selenide <=> AH2 + L-selenocysteine zwitterion | intracellular | 4.4.1.16 | Cwoe_5397 or MetaCyc_GH82_5443_MONOMER | -
ATP:selenate adenylyltransferase | 2 H(+) + selenic acid + ATP <=> 2 H(+) + diphosphate(3-) + adenosine 5'-phosphoselenate | intracellular | 2.7.7.4 | Cwoe_5535 or Cwoe_5536 or MetaCyc_GH82_5582_MONOMER or MetaCyc_GH82_5583_MONOMER | -
Selenomethionine:tRNAMet ligase (AMP-forming) | diphosphate(3-) + AMP + Sem-tRNA(Met) <=> L-selenomethionine + ATP + tRNA(Met) | intracellular | 6.1.1.10 | Cwoe_5259 | -
Selenomethionine methanethiol-lyase (deaminating) | NH4(+) + 2-oxobutanoate + methylselenol <=> L-selenomethionine + H2O | intracellular | 4.4.1.1, 4.4.1.11 | Cwoe_1684 | -
5-methyltetrahydropteroyltri-L-glutamate:L-selenohomocysteine Se-methyltransferase | 5 H(+) + L-selenomethionine + tetrahydropteroyltri-L-glutamate(4-) <=> 5 H(+) + selenohomocysteine + 5-methyltetrahydropteroyltri-L-glutamate(4-) | intracellular | 2.1.1.13, 2.1.1.14 | Cwoe_1617 or Cwoe_1721 or Cwoe_2808 or Cwoe_2812 or Cwoe_4393 or MetaCyc_GH82_1733_MONOMER | -
Se-methyl-L-selenocysteine methaneselenol-lyase (deaminating; pyruvate-forming) | H2O + Se-methyl-L-selenocysteine zwitterion <=> NH4(+) + pyruvate + methylselenol | intracellular | 4.4.1.16 | Cwoe_5397 | -
methaneselenol:NADP+ oxidoreductase | 2 H2O + 2 NADP(+) + methylselenol <=> 2 H(+) + Methylselenic acid + 2 NADPH | intracellular | 1.8.1.9 | Cwoe_0653 or Cwoe_1190 or Cwoe_1914 or Cwoe_1925 | -
selenophosphate:L-seryl-tRNASec selenium transferase | H(+) + phosphate + L-selenocysteinyl-tRNA(Sec) <=> selenophosphate + L-seryl-tRNA(Sec) | intracellular | 2.9.1.1 | Cwoe_0175 or Cwoe_1021 | -

Subsystem: Selenocompound metabolism